Metabolic pathways - Lysinibacillus pakistanensis (part 5 of 7)
KEGG pathway lpak01100
Organism: Lysinibacillus pakistanensis (Prokaryotes > Bacteria > Bacilli > Lysinibacillus)
The steps and any description are KEGG's general ones. This genome's genes are matched to them by orthology.

Further reactions
- 3-Oxo-5,6-dehydrosuberyl-CoA <=> 5-Carboxy-2-pentenoyl-CoA. 3-Oxo-5,6-dehydrosuberyl-CoA + CoA <=> 5-Carboxy-2-pentenoyl-CoA + Acetyl-CoA (R09839, EC 2.3.1.223). Catalysed by 2-(1,2-epoxy-1,2-dihydrophenyl)acetyl-CoA isomerase: GDS87_20185.
- (3S)-3-Hydroxyadipyl-CoA <=> 3-Oxoadipyl-CoA. (3S)-3-Hydroxyadipyl-CoA + NAD+ <=> 3-Oxoadipyl-CoA + NADH + H+ (R06941, EC 1.1.1.157, 1.1.1.35). Catalysed by 3-hydroxyacyl-CoA dehydrogenase: GDS87_19580; 3-hydroxybutyryl-CoA dehydrogenase: GDS87_19580, GDS87_01760, GDS87_02750.
- 3-Oxoadipyl-CoA <=> Succinyl-CoA. Succinyl-CoA + Acetyl-CoA <=> CoA + 3-Oxoadipyl-CoA (R00829, EC 2.3.1.16). Catalysed by acetyl-CoA acyltransferase: GDS87_07490, GDS87_19490.
- D-Mannose 1-phosphate <=> GDP-mannose. GTP + D-Mannose 1-phosphate <=> Diphosphate + GDP-mannose (R00885, EC 2.7.7.13). Catalysed by mannose-1-phosphate guanylyltransferase: GDS87_03155.
- Oxaloacetate <=> L-Aspartate. L-Aspartate + 2-Oxoglutarate <=> Oxaloacetate + L-Glutamate (R00355, EC 2.6.1.1). Catalysed by aspartate aminotransferase: GDS87_07915.
- Anthraniloyl-CoA <=> 2-Methylquinolin-4-ol. Anthraniloyl-CoA + 2 Malonyl-CoA <=> 2-Methylquinolin-4-ol + 3 CO2 + 3 CoA (R12049, EC 2.3.1.-). Catalysed by acyl carrier protein: GDS87_03495, acpP (GDS87_05190).
- Indoleglycerol phosphate <=> Indole. Indoleglycerol phosphate <=> Indole + D-Glyceraldehyde 3-phosphate (R02340, EC 4.2.1.20). Catalysed by tryptophan synthase alpha chain: GDS87_16905; tryptophan synthase beta chain: trpB.
- 2,3,4,5-Tetrahydrodipicolinate <=> LL-2,6-Diaminoheptanedioate. LL-2,6-Diaminoheptanedioate + 2-Oxoglutarate <=> 2,3,4,5-Tetrahydrodipicolinate + L-Glutamate + H2O (R07613, EC 2.6.1.83). Catalysed by LL-diaminopimelate aminotransferase: GDS87_12280.
- Acetyl phosphate <=> Acetyl-CoA. Acetyl-CoA + Orthophosphate <=> CoA + Acetyl phosphate (R00230, EC 2.3.1.8). Catalysed by putative phosphotransacetylase: pduL (GDS87_08620), pduL (GDS87_08625), pduL (GDS87_09930), pduL (GDS87_09955).
- Acetate <=> Acetyl-CoA. ATP + Acetate + CoA <=> AMP + Diphosphate + Acetyl-CoA (R00235, EC 6.2.1.1). Catalysed by acetyl-CoA synthetase: GDS87_18055, acsA (GDS87_18200), GDS87_23260.
- 2-Aminomuconate semialdehyde <=> 2-Aminomuconate. 2-Aminomuconate semialdehyde + NAD+ + H2O <=> 2-Aminomuconate + H+ + NADH (R03889, EC 1.2.1.32). Catalysed by aminomuconate-semialdehyde/2-hydroxymuconate-6-semialdehyde dehydrogenase: GDS87_20215.
- 5,10-Methylenetetrahydrofolate <=> 5-Methyltetrahydrofolate. 5-Methyltetrahydrofolate + NAD+ <=> 5,10-Methylenetetrahydrofolate + NADH + H+ (R07168, EC 1.5.1.54). Catalysed by methionine synthase / methylenetetrahydrofolate reductase (NADH): GDS87_21480.
- 2-Oxo-3-hydroxy-4-phosphobutanoate <=> O-Phospho-4-hydroxy-L-threonine. O-Phospho-4-hydroxy-L-threonine + 2-Oxoglutarate <=> 2-Oxo-3-hydroxy-4-phosphobutanoate + L-Glutamate (R05085, EC 2.6.1.52). Catalysed by phosphoserine aminotransferase: serC.
- Thiamin monophosphate <=> Thiamine. Thiamin monophosphate + H2O <=> Thiamine + Orthophosphate (R02135, EC 3.1.3.1, 3.1.3.100). Catalysed by alkaline phosphatase: GDS87_08465, GDS87_19740; ribosome biogenesis GTPase / thiamine phosphate phosphatase: rsgA (GDS87_05085), rsgA (GDS87_14590), rsgA (GDS87_22480).
- Thiamine <=> Thiamin diphosphate. ATP + Thiamine <=> AMP + Thiamin diphosphate (R00619, EC 2.7.6.2). Catalysed by thiamine pyrophosphokinase: GDS87_05095.
- 2-trans,6-trans-Farnesal <=> Farnesoic acid. 2-trans,6-trans-Farnesal + NAD+ + H2O <=> Farnesoic acid + NADH + H+ (R08146, EC 1.2.1.3). Catalysed by aldehyde dehydrogenase (NAD+): GDS87_04010, GDS87_09885.
- L-Threonine <=> 2-Oxobutanoate. L-Threonine <=> 2-Oxobutanoate + Ammonia (R00996, EC 4.3.1.19). Catalysed by threonine dehydratase: ilvA.
- N-Acetyl-D-mannosamine 6-phosphate <=> N-Acetylneuraminate 9-phosphate. N-Acetylneuraminate 9-phosphate + Orthophosphate <=> N-Acetyl-D-mannosamine 6-phosphate + Phosphoenolpyruvate + H2O (R04435, EC 2.5.1.56). Catalysed by N-acetylneuraminate synthase: GDS87_03420.
- Ammonia <=> L-Glutamine. ATP + L-Glutamate + Ammonia <=> ADP + Orthophosphate + L-Glutamine (R00253, EC 6.3.1.2). Catalysed by glutamine synthetase: glnA (GDS87_05925), glnA (GDS87_06345).
- (2R)-3-Sulfolactate <=> 3-Sulfopyruvate. (2R)-3-Sulfolactate + NAD+ <=> 3-Sulfopyruvate + NADH + H+ (R07136, EC 1.1.1.37). Catalysed by malate dehydrogenase: mdh.
- L-Arginine <=> L-Ornithine + Urea. L-Arginine + H2O <=> L-Ornithine + Urea (R00551, EC 3.5.3.1). Catalysed by arginase: rocF (GDS87_08445), rocF (GDS87_23225).
- D-Mannonate <=> 2-Dehydro-3-deoxy-D-gluconate. D-Mannonate <=> 2-Dehydro-3-deoxy-D-gluconate + H2O (R05606, EC 4.2.1.8). Catalysed by mannonate dehydratase: uxuA (GDS87_14275).
- D-glycero-beta-D-manno-Heptose 1,7-bisphosphate <=> D-glycero-beta-D-manno-Heptose 1-phosphate. D-glycero-beta-D-manno-Heptose 1,7-bisphosphate + H2O <=> D-glycero-beta-D-manno-Heptose 1-phosphate + Orthophosphate (R05647, EC 3.1.3.82). Catalysed by D-glycero-D-manno-heptose 1,7-bisphosphate phosphatase: GDS87_19265.
- Propanoyl-CoA <=> Propenoyl-CoA. Electron-transferring flavoprotein + Propanoyl-CoA <=> Reduced electron-transferring flavoprotein + Propenoyl-CoA (R04432, EC 1.3.8.1). Catalysed by butyryl-CoA dehydrogenase: GDS87_02760.
- 3-Oxopropanoate <=> Acetyl-CoA. 3-Oxopropanoate + CoA + NAD+ <=> Acetyl-CoA + CO2 + NADH + H+ (R00705, EC 1.2.1.18, 1.2.1.27). Catalysed by malonate-semialdehyde dehydrogenase (acetylating) / methylmalonate-semialdehyde dehydrogenase: mmsA (GDS87_02465), mmsA (GDS87_04135).
- 3-Oxopropanoate <=> Acetyl-CoA. 3-Oxopropanoate + CoA + NADP+ <=> Acetyl-CoA + CO2 + NADPH + H+ (R00706, EC 1.2.1.18). Catalysed by malonate-semialdehyde dehydrogenase (acetylating) / methylmalonate-semialdehyde dehydrogenase: mmsA.
- O-Phospho-L-homoserine <=> L-Threonine. O-Phospho-L-homoserine + H2O <=> L-Threonine + Orthophosphate (R01466, EC 4.2.3.1). Catalysed by threonine synthase: GDS87_22070.
- Acetoacetate <=> (R)-3-Hydroxybutanoate. (R)-3-Hydroxybutanoate + NAD+ <=> Acetoacetate + NADH + H+ (R01361, EC 1.1.1.30). Catalysed by 3-hydroxybutyrate dehydrogenase: GDS87_04140.
- 3-Aminopropanal <=> beta-Alanine. 3-Aminopropanal + NAD+ + H2O <=> beta-Alanine + NADH + H+ (R00904, EC 1.2.1.3). Catalysed by aldehyde dehydrogenase (NAD+): GDS87_04010, GDS87_09885.
- 8-Amino-7-(carboxyamino)nonanoate <=> Dethiobiotin. 8-Amino-7-(carboxyamino)nonanoate + ATP <=> Dethiobiotin + ADP + Orthophosphate (R12934, EC 6.3.3.3). Catalysed by dethiobiotin synthetase: bioD.
- D-Glucose 1-phosphate <=> dTDP-glucose. dTTP + D-Glucose 1-phosphate <=> Diphosphate + dTDP-glucose (R02328, EC 2.7.7.24). Catalysed by glucose-1-phosphate thymidylyltransferase: GDS87_03450.
- UDP-N-acetyl-alpha-D-glucosamine <=> UDP-N-acetyl-2-amino-2-deoxy-D-glucuronate. UDP-N-acetyl-alpha-D-glucosamine + 2 NAD+ + H2O <=> UDP-N-acetyl-2-amino-2-deoxy-D-glucuronate + 2 NADH + 2 H+ (R00421, EC 1.1.1.136). Catalysed by UDP-N-acetyl-D-glucosamine dehydrogenase: GDS87_19415.
- Decaprenol phosphate + UDP-N-acetyl-D-glucosamine <=> GlcNAc-pyrophosphoryldecaprenol. UDP-N-acetyl-D-glucosamine + Decaprenol phosphate <=> UMP + GlcNAc-pyrophosphoryldecaprenol (R12075, EC 2.7.8.35). Catalysed by UDP-GlcNAc:undecaprenyl-phosphate/decaprenyl-phosphate GlcNAc-1-phosphate transferase: GDS87_03355, GDS87_15335.
- S-Adenosyl-L-methionine <=> S-Adenosyl-L-homocysteine. S-Adenosyl-L-methionine + DNA cytosine <=> S-Adenosyl-L-homocysteine + 5-Methylcytosine in DNA (R04858, EC 2.1.1.37). Catalysed by DNA (cytosine-5)-methyltransferase 1: dcm (GDS87_06795).
- 1D-myo-Inositol 3-phosphate <=> myo-Inositol. 1D-myo-Inositol 3-phosphate + H2O <=> myo-Inositol + Orthophosphate (R01187, EC 3.1.3.25). Catalysed by myo-inositol-1(or 4)-monophosphatase: GDS87_04500.
- N4-Acetylaminobutanal <=> 4-Acetamidobutanoate. N4-Acetylaminobutanal + NAD+ + H2O <=> 4-Acetamidobutanoate + NADH + H+ (R05050, EC 1.2.1.3). Catalysed by aldehyde dehydrogenase (NAD+): GDS87_04010, GDS87_09885.
- UDP-alpha-D-galactose <=> UDP-glucose. UDP-glucose <=> UDP-alpha-D-galactose (R00291, EC 5.1.3.2). Catalysed by UDP-glucose 4-epimerase: galE (GDS87_03165), GDS87_03950.
- 1-Acyl-sn-glycerol 3-phosphate <=> Phosphatidate. Phosphatidate + CoA <=> 1-Acyl-sn-glycerol 3-phosphate + Acyl-CoA (R02241, EC 2.3.1.51). Catalysed by 1-acyl-sn-glycerol-3-phosphate acyltransferase: GDS87_22270.
- dTDP-4-dehydro-beta-L-rhamnose <=> dTDP-L-rhamnose. dTDP-L-rhamnose + NADP+ <=> dTDP-4-dehydro-beta-L-rhamnose + NADPH + H+ (R02777, EC 1.1.1.133). Catalysed by dTDP-4-dehydrorhamnose reductase: GDS87_03475, GDS87_14810.
- [Lipoyl-carrier protein E2]-N6-octanoyl-L-lysine <=> Enzyme N6-(dihydrolipoyl)lysine. [Lipoyl-carrier protein E2]-N6-octanoyl-L-lysine + [Fe-S] cluster scaffold protein carrying a [4Fe-4S]2+ cluster + 2 S-Adenosyl-L-methionine + 2 Reduced [2Fe-2S] ferredoxin + 8 H+ <=> Enzyme N6-(dihydrolipoyl)lysine + [Fe-S] cluster scaffold protein + 2 Hydrogen sulfide + 4 Fe2+ + 2 L-Methionine + 2 5'-Deoxyadenosine + 2 Oxidized [2Fe-2S] ferredoxin (R12423, EC 2.8.1.8). Catalysed by lipoyl synthase: lipA.
- 2,5-Dioxopentanoate <=> 2-Oxoglutarate. 2,5-Dioxopentanoate + NADP+ + H2O <=> 2-Oxoglutarate + NADPH + H+ (R00264, EC 1.2.1.3). Catalysed by aldehyde dehydrogenase (NAD+): GDS87_04010, GDS87_09885.
- D-glycero-alpha-D-manno-Heptose 1,7-bisphosphate <=> D-glycero-alpha-D-manno-Heptose 1-phosphate. D-glycero-alpha-D-manno-Heptose 1,7-bisphosphate + H2O <=> D-glycero-alpha-D-manno-Heptose 1-phosphate + Orthophosphate (R09771, EC 3.1.3.83). Catalysed by D-glycero-D-manno-heptose 1,7-bisphosphate phosphatase: GDS87_19265.
- L-Ornithine <=> D-Ornithine (R00672, EC 5.1.1.10). Catalysed by amino-acid racemase: GDS87_09340.
- L-Arogenate <=> L-Phenylalanine. L-Arogenate <=> L-Phenylalanine + H2O + CO2 (R00691, EC 4.2.1.51). Catalysed by prephenate dehydratase: pheA.
- L-Glutamate 5-semialdehyde <=> L-Glutamate. L-Glutamate 5-semialdehyde + NADP+ + H2O <=> L-Glutamate + NADPH + H+ (R13148, EC 1.2.1.88). Catalysed by 1-pyrroline-5-carboxylate dehydrogenase: pruA (GDS87_01280), pruA (GDS87_06380), pruA (GDS87_14860), pruA (GDS87_18925).
- D-Glucose 1-phosphate <=> D-Glucose 6-phosphate (R08639, EC 5.4.2.2). Catalysed by phosphoglucomutase: GDS87_03175.
- Thiosulfate <=> Tetrathionate. 2 Thiosulfate + 2 Ferricytochrome c <=> Tetrathionate + 2 Ferrocytochrome c (R00029, EC 1.8.2.2). Catalysed by thiosulfate dehydrogenase: GDS87_22350.
- Hexadecanoic acid <=> Palmitoyl-CoA. ATP + Hexadecanoic acid + CoA <=> AMP + Palmitoyl-CoA + Diphosphate (R01280, EC 6.2.1.3). Catalysed by long-chain-fatty-acid---CoA ligase: GDS87_17660, GDS87_20015, GDS87_20975.
- D-Ribose 5-phosphate <=> 5-Phospho-alpha-D-ribose 1-diphosphate. ATP + D-Ribose 5-phosphate <=> AMP + 5-Phospho-alpha-D-ribose 1-diphosphate (R01049, EC 2.7.6.1). Catalysed by ribose-phosphate pyrophosphokinase: GDS87_00390.
- D-Ribose 5-phosphate + D-Glyceraldehyde 3-phosphate + L-Glutamine <=> Pyridoxal phosphate. D-Ribose 5-phosphate + D-Glyceraldehyde 3-phosphate + L-Glutamine <=> Pyridoxal phosphate + L-Glutamate + 3 H2O + Orthophosphate (R10089, EC 4.3.3.6). Catalysed by pyridoxal 5'-phosphate synthase pdxS subunit: pdxS (GDS87_00115); pyridoxal 5'-phosphate synthase pdxT subunit: pdxT (GDS87_00120).
- 2-Oxoadipate <=> Glutaryl-CoA. 2-Oxoadipate + CoA + NAD+ <=> Glutaryl-CoA + CO2 + NADH + H+ (R01933, EC 1.2.1.-). Catalysed by dihydrolipoyl dehydrogenase: lpdA; 2-oxoglutarate dehydrogenase E2 component (dihydrolipoamide succinyltransferase): odhB.
- Malonyl-[acyl-carrier protein] + Hexadecanoyl-[acp] <=> 3-Oxostearoyl-[acp]. Hexadecanoyl-[acp] + Malonyl-[acyl-carrier protein] <=> 3-Oxostearoyl-[acp] + Acyl-carrier protein + CO2 (R07762, EC 2.3.1.179). Catalysed by 3-oxoacyl-[acyl-carrier-protein] synthase II: fabF.
- 3-Oxostearoyl-[acp] <=> (3R)-3-Hydroxyoctadecanoyl-[acyl-carrier protein]. 3-Oxostearoyl-[acp] + NADPH + H+ <=> (3R)-3-Hydroxyoctadecanoyl-[acyl-carrier protein] + NADP+ (R07763, EC 1.1.1.100). Catalysed by 3-oxoacyl-[acyl-carrier protein] reductase: GDS87_02310, fabG, GDS87_05695, GDS87_07820, GDS87_19780, GDS87_21090, GDS87_24020.
- (3R)-3-Hydroxyoctadecanoyl-[acyl-carrier protein] <=> (2E)-Octadecenoyl-[acp]. (3R)-3-Hydroxyoctadecanoyl-[acyl-carrier protein] <=> (2E)-Octadecenoyl-[acp] + H2O (R07764, EC 2.3.1.-, 4.2.1.-). Catalysed by 3-hydroxyacyl-[acyl-carrier-protein] dehydratase: fabZ.
- (2E)-Octadecenoyl-[acp] <=> Octadecanoyl-[acyl-carrier protein]. (2E)-Octadecenoyl-[acp] + NADH + H+ <=> Octadecanoyl-[acyl-carrier protein] + NAD+ (R07765, EC 1.3.1.9). Catalysed by enoyl-[acyl-carrier protein] reductase I: GDS87_07345.
- Octanoic acid <=> [Lipoyl-carrier protein E2]-N6-octanoyl-L-lysine. ATP + Octanoic acid + Lipoyl-carrier protein E2 <=> [Lipoyl-carrier protein E2]-N6-octanoyl-L-lysine + AMP + Diphosphate (R12429, EC 6.3.1.20). Catalysed by lipoate---protein ligase: GDS87_20045.
- Retinol <=> Retinal. Retinol + NAD+ <=> Retinal + NADH + H+ (R02124, EC 1.1.1.1). Catalysed by S-(hydroxymethyl)glutathione dehydrogenase / alcohol dehydrogenase: GDS87_19565.
- CoA <=> Acyl-carrier protein. CoA + Apo-[acyl-carrier protein] <=> Adenosine 3',5'-bisphosphate + Acyl-carrier protein (R01625, EC 2.7.8.7, 2.7.8.-). Catalysed by holo-[acyl-carrier protein] synthase: GDS87_21855; 4'-phosphopantetheinyl transferase: GDS87_10320, GDS87_21660.
- Butanoyl-CoA <=> Acetoacetyl-CoA. Butanoyl-CoA + Acetoacetate <=> Butanoic acid + Acetoacetyl-CoA (R01365, EC 2.8.3.9). Catalysed by acetate CoA/acetoacetate CoA-transferase beta subunit: GDS87_01735.
- Acetoacetyl-CoA <=> Acetoacetate. Succinyl-CoA + Acetoacetate <=> Succinate + Acetoacetyl-CoA (R00410, EC 2.8.3.5). Catalysed by 3-oxoacid CoA-transferase subunit A: GDS87_01730, GDS87_01815; 3-oxoacid CoA-transferase subunit B: GDS87_01820.
- Acetoacetyl-CoA <=> Acetoacetate. Acetoacetyl-CoA + Acetate <=> Acetoacetate + Acetyl-CoA (R01359, EC 2.8.3.8). Catalysed by acetate CoA/acetoacetate CoA-transferase beta subunit: GDS87_01735.
- Acetoacetyl-CoA <=> (S)-3-Hydroxybutanoyl-CoA. (S)-3-Hydroxybutanoyl-CoA + NADP+ <=> Acetoacetyl-CoA + NADPH + H+ (R01976, EC 1.1.1.157). Catalysed by 3-hydroxybutyryl-CoA dehydrogenase: GDS87_19580, GDS87_01760, GDS87_02750.
- Propanoyl-CoA <=> Propanoyl phosphate. Propanoyl-CoA + Orthophosphate <=> Propanoyl phosphate + CoA (R00921, EC 2.3.1.8). Catalysed by putative phosphotransacetylase: pduL.
- Propanoyl-CoA <=> 2-Methylacetoacetyl-CoA. Propanoyl-CoA + Acetyl-CoA <=> CoA + 2-Methylacetoacetyl-CoA (R00927, EC 2.3.1.16). Catalysed by acetyl-CoA acyltransferase: GDS87_07490, GDS87_19490.
- Propanoyl-CoA <=> Enzyme N6-(S-propyldihydrolipoyl)lysine. Propanoyl-CoA + Enzyme N6-(dihydrolipoyl)lysine <=> CoA + Enzyme N6-(S-propyldihydrolipoyl)lysine (R10998, EC 2.3.1.168). Catalysed by 2-oxoisovalerate dehydrogenase E2 component (dihydrolipoyl transacylase): GDS87_15080.
- Fumarate <=> L-Aspartate. L-Aspartate <=> Fumarate + Ammonia (R00490, EC 4.3.1.1). Catalysed by aspartate ammonia-lyase: aspA (GDS87_11380).
- L-Glutamate <=> L-Glutamine. L-Glutamine + H2O <=> L-Glutamate + Ammonia (R00256, EC 3.5.1.2, 6.3.5.5). Catalysed by glutaminase: GDS87_15490; carbamoyl-phosphate synthase large subunit: carB; carbamoyl-phosphate synthase small subunit: carA; phosphoribosylformylglycinamidine synthase subunit PurQ / glutaminase: purQ.
- 2-Oxoglutaramate <=> 2-Oxoglutarate. 2-Oxoglutaramate + H2O <=> 2-Oxoglutarate + Ammonia (R00269, EC 3.5.1.3). Catalysed by omega-amidase: GDS87_02450.
- L-Glutamate <=> D-Glutamate (R00260, EC 5.1.1.3). Catalysed by glutamate racemase: racE (GDS87_17575).
- L-Glutamate <=> (S)-1-Pyrroline-5-carboxylate. (S)-1-Pyrroline-5-carboxylate + NAD+ + 2 H2O <=> L-Glutamate + NADH + H+ (R00707, EC 1.2.1.88). Catalysed by 1-pyrroline-5-carboxylate dehydrogenase: pruA.
- 2-Oxoglutarate <=> L-Glutamate. L-Glutamate + NAD+ + H2O <=> 2-Oxoglutarate + Ammonia + NADH + H+ (R00243, EC 1.4.1.2). Catalysed by glutamate dehydrogenase: GDS87_18915.
- (4R)-4-Hydroxy-2-oxoglutarate <=> L-erythro-4-Hydroxyglutamate. L-erythro-4-Hydroxyglutamate + 2-Oxoglutarate <=> (4R)-4-Hydroxy-2-oxoglutarate + L-Glutamate (R05052, EC 2.6.1.1). Catalysed by aspartate aminotransferase: GDS87_07915.
- L-erythro-4-Hydroxyglutamate <=> L-1-Pyrroline-3-hydroxy-5-carboxylate. L-1-Pyrroline-3-hydroxy-5-carboxylate + NAD+ + 2 H2O <=> L-erythro-4-Hydroxyglutamate + NADH + H+ (R04444, EC 1.2.1.88). Catalysed by 1-pyrroline-5-carboxylate dehydrogenase: pruA.
- L-erythro-4-Hydroxyglutamate <=> L-1-Pyrroline-3-hydroxy-5-carboxylate. L-1-Pyrroline-3-hydroxy-5-carboxylate + NADP+ + 2 H2O <=> L-erythro-4-Hydroxyglutamate + NADPH + H+ (R04445, EC 1.2.1.88). Catalysed by 1-pyrroline-5-carboxylate dehydrogenase: pruA.
- L-erythro-4-Hydroxyglutamate <=> L-4-Hydroxyglutamate semialdehyde. L-erythro-4-Hydroxyglutamate + NADH + H+ <=> L-4-Hydroxyglutamate semialdehyde + NAD+ + H2O (R05051, EC 1.2.1.88). Catalysed by 1-pyrroline-5-carboxylate dehydrogenase: pruA.
- (4R)-4-Hydroxy-2-oxoglutarate <=> L-erythro-4-Hydroxyglutamate. D-Aspartate + (4R)-4-Hydroxy-2-oxoglutarate <=> Oxaloacetate + L-erythro-4-Hydroxyglutamate (R05053, EC 2.6.1.21). Catalysed by D-alanine transaminase: dat (GDS87_18310).
- Pyridoxine <=> Pyridoxine phosphate. ATP + Pyridoxine <=> ADP + Pyridoxine phosphate (R01909, EC 2.7.1.35). Catalysed by pyridoxine kinase: thiD (GDS87_02570), GDS87_19595.
- Glycine <=> L-2-Amino-3-oxobutanoic acid. Acetyl-CoA + Glycine <=> CoA + L-2-Amino-3-oxobutanoic acid (R00371, EC 2.3.1.29). Catalysed by glycine C-acetyltransferase: GDS87_02405.
- L-Aspartate <=> D-Aspartate (R00491, EC 5.1.1.13). Catalysed by aspartate racemase: GDS87_20960.
- (S)-Lactate <=> Acetate. (S)-Lactate + Oxygen <=> Acetate + CO2 + H2O (R00319, EC 1.13.12.4). Catalysed by lactate 2-monooxygenase: GDS87_02415.
- Acetate <=> Acetyl adenylate. ATP + Acetate <=> Diphosphate + Acetyl adenylate (R00316, EC 6.2.1.1). Catalysed by acetyl-CoA synthetase: GDS87_18055, acsA, GDS87_23260.
- Acetyl adenylate <=> Acetyl-CoA. Acetyl adenylate + CoA <=> AMP + Acetyl-CoA (R00236, EC 6.2.1.1). Catalysed by acetyl-CoA synthetase: GDS87_18055, acsA, GDS87_23260.
- Acetaldehyde <=> Acetate. Acetaldehyde + NAD+ + H2O <=> Acetate + NADH + H+ (R00710, EC 1.2.1.3). Catalysed by aldehyde dehydrogenase (NAD+): GDS87_04010, GDS87_09885.
- Acetaldehyde <=> Acetate. Acetaldehyde + NADP+ + H2O <=> Acetate + NADPH + H+ (R00711, EC 1.2.1.-). Catalysed by aldehyde dehydrogenase: GDS87_23725.
- Acetaldehyde <=> Phosphonoacetaldehyde. Phosphonoacetaldehyde + H2O <=> Acetaldehyde + Orthophosphate (R00747, EC 3.11.1.1). Catalysed by phosphonoacetaldehyde hydrolase: GDS87_04425.
- Acetyl phosphate <=> Acetate. Acetyl phosphate + H2O <=> Acetate + Orthophosphate (R00317, EC 3.6.1.7). Catalysed by acylphosphatase: GDS87_12175.
- Pyruvate <=> L-Cysteine. L-Cysteine + H2O <=> Hydrogen sulfide + Pyruvate + Ammonia (R00782, EC 4.4.1.13). Catalysed by cysteine-S-conjugate beta-lyase: GDS87_14200; cysteine-S-conjugate beta-lyase: GDS87_18960.
- L-Cystine <=> Thiocysteine. L-Cystine + H2O <=> Pyruvate + Ammonia + Thiocysteine (R02408, EC 4.4.1.13). Catalysed by cysteine-S-conjugate beta-lyase: GDS87_14200; cysteine-S-conjugate beta-lyase: GDS87_18960.
- L-Cysteate <=> 3-Sulfopyruvate. L-Cysteate + 2-Oxoglutarate <=> 3-Sulfopyruvate + L-Glutamate (R02433, EC 2.6.1.1). Catalysed by aspartate aminotransferase: GDS87_07915.
- Pyruvate <=> D-Alanine. D-Alanine + 2-Oxoglutarate <=> Pyruvate + D-Glutamate (R01148, EC 2.6.1.21). Catalysed by D-alanine transaminase: dat.
- D-Alanine <=> D-Alanyl-D-alanine. ATP + 2 D-Alanine <=> ADP + Orthophosphate + D-Alanyl-D-alanine (R01150, EC 6.3.2.4). Catalysed by D-alanine-D-alanine ligase: GDS87_21895, GDS87_22965.
- D-Alanine <=> O-D-Alanyl-poly(ribitol phosphate). ATP + D-Alanine + Poly(ribitol phosphate) <=> AMP + Diphosphate + O-D-Alanyl-poly(ribitol phosphate) (R02718, EC 6.1.1.13). Catalysed by D-alanine--poly(phosphoribitol) ligase subunit 1: dltA (GDS87_19750); D-alanine--poly(phosphoribitol) ligase subunit 2: dltC (GDS87_19760).
- Pyruvate <=> D-Alanine. D-Amino acid + Pyruvate <=> 2-Oxo acid + D-Alanine (R01344, EC 2.6.1.21). Catalysed by D-alanine transaminase: dat.
- Pyruvate <=> Mercaptopyruvate. Mercaptopyruvate + Thioredoxin <=> Hydrogen sulfide + Pyruvate + Thioredoxin disulfide (R03105, EC 2.8.1.2). Catalysed by thiosulfate/3-mercaptopyruvate sulfurtransferase: GDS87_08750.
- L-Cysteine <=> D-Cysteine (R00903, EC 5.1.1.10). Catalysed by amino-acid racemase: GDS87_09340.
- 3-Sulfinylpyruvate <=> 3-Sulfino-L-alanine. 3-Sulfino-L-alanine + 2-Oxoglutarate <=> 3-Sulfinylpyruvate + L-Glutamate (R02619, EC 2.6.1.1). Catalysed by aspartate aminotransferase: GDS87_07915.
- L-Cysteine + [Enzyme]-cysteine <=> [Enzyme]-S-sulfanylcysteine. [Enzyme]-cysteine + L-Cysteine <=> [Enzyme]-S-sulfanylcysteine + L-Alanine (R07460, EC 2.8.1.7). Catalysed by cysteine desulfurase: GDS87_04230, GDS87_16735, GDS87_18085, GDS87_18745.
- Taurine <=> Sulfoacetaldehyde. Taurine + Pyruvate <=> Sulfoacetaldehyde + L-Alanine (R05652, EC 2.6.1.77). Catalysed by taurine-pyruvate aminotransferase: GDS87_02470.
- Mercaptopyruvate <=> L-Cysteine. L-Cysteine + 2-Oxoglutarate <=> Mercaptopyruvate + Glutamate (R00896, EC 2.6.1.1). Catalysed by aspartate aminotransferase: GDS87_07915.
- Phosphoenolpyruvate <=> Pyruvate. Nucleoside triphosphate + Pyruvate <=> NDP + Phosphoenolpyruvate (R02320, EC 2.7.1.40). Catalysed by pyruvate kinase: pyk.
- Oxaloacetate <=> L-Aspartate. L-Aspartate + H2O + Oxygen <=> Oxaloacetate + Ammonia + Hydrogen peroxide (R00357, EC 1.4.3.16). Catalysed by L-aspartate oxidase: nadB.
- L-Threonine O-3-phosphate <=> D-1-Aminopropan-2-ol O-phosphate. L-Threonine O-3-phosphate <=> D-1-Aminopropan-2-ol O-phosphate + CO2 (R06530, EC 4.1.1.81). Catalysed by threonine-phosphate decarboxylase: GDS87_10515.
- Glyoxylate <=> Glycolate. Glycolate + NAD+ <=> Glyoxylate + NADH + H+ (R00717, EC 1.1.1.26). Catalysed by glyoxylate reductase: GDS87_02090.
- 2-Oxoglutarate <=> Succinyl-CoA. 2-Oxoglutarate + CoA + NAD+ <=> Succinyl-CoA + CO2 + NADH + H+ (R08549, EC 1.2.1.105). Catalysed by 2-oxoglutarate dehydrogenase E1 component: GDS87_12130; dihydrolipoyl dehydrogenase: lpdA; 2-oxoglutarate dehydrogenase E2 component (dihydrolipoamide succinyltransferase): odhB.
- D-Glutamate <=> D-Glutamine. D-Glutamine + H2O <=> D-Glutamate + Ammonia (R01579, EC 3.5.1.2). Catalysed by glutaminase: GDS87_15490; phosphoribosylformylglycinamidine synthase subunit PurQ / glutaminase: purQ.
- L-Glutamine <=> D-Glutamine (R00579, EC 5.1.1.10). Catalysed by amino-acid racemase: GDS87_09340.
- trans,trans-Farnesyl diphosphate <=> Squalene. 2 trans,trans-Farnesyl diphosphate + NADPH + H+ <=> Squalene + 2 Diphosphate + NADP+ (R06223, EC 2.5.1.21). Catalysed by farnesyl-diphosphate farnesyltransferase: GDS87_08905.
- 2-Hydroxy-6-oxoocta-2,4,7-trienoate <=> 3-Vinylcatechol. 3-Vinylcatechol + Oxygen <=> 2-Hydroxy-6-oxoocta-2,4,7-trienoate (R05404, EC 1.13.11.2). Catalysed by catechol 2,3-dioxygenase: GDS87_20385.
- 2-Methylpropanoyl-CoA <=> 2-Methylprop-2-enoyl-CoA. 2-Methylpropanoyl-CoA + Acceptor <=> 2-Methylprop-2-enoyl-CoA + Reduced acceptor (R02661, EC 1.3.8.1, 1.3.8.7). Catalysed by butyryl-CoA dehydrogenase: GDS87_02760; acyl-CoA dehydrogenase: GDS87_02070, GDS87_06470, GDS87_13450.
- (S)-Methylmalonate semialdehyde <=> Propanoyl-CoA. (S)-Methylmalonate semialdehyde + CoA + NAD+ <=> Propanoyl-CoA + CO2 + NADH + H+ (R00935, EC 1.2.1.27). Catalysed by malonate-semialdehyde dehydrogenase (acetylating) / methylmalonate-semialdehyde dehydrogenase: mmsA.
- (S)-Methylmalonate semialdehyde <=> Methylmalonate. (S)-Methylmalonate semialdehyde + NAD+ + H2O <=> Methylmalonate + NADH + H+ (R03869, EC 1.2.1.3). Catalysed by aldehyde dehydrogenase (NAD+): GDS87_04010, GDS87_09885.
- 2-Methylpropanoyl-CoA <=> [Dihydrolipoyllysine-residue (2-methylpropanoyl)transferase] S-(2-methylpropanoyl)dihydrolipoyllysine. 2-Methylpropanoyl-CoA + Enzyme N6-(dihydrolipoyl)lysine <=> CoA + [Dihydrolipoyllysine-residue (2-methylpropanoyl)transferase] S-(2-methylpropanoyl)dihydrolipoyllysine (R02662, EC 2.3.1.168). Catalysed by 2-oxoisovalerate dehydrogenase E2 component (dihydrolipoyl transacylase): GDS87_15080.
- D-Phenylalanine <=> Phenylpyruvate. D-Phenylalanine + 2-Oxoglutarate <=> Phenylpyruvate + D-Glutamate (R01582, EC 2.6.1.21). Catalysed by D-alanine transaminase: dat.
- 4-Hydroxyphenylacetate <=> 3,4-Dihydroxyphenylacetate. 4-Hydroxyphenylacetate + Oxygen + NADH + H+ <=> 3,4-Dihydroxyphenylacetate + NAD+ + H2O (R02698, EC 1.14.14.9). Catalysed by 4-hydroxyphenylacetate 3-monooxygenase: hpaB (GDS87_16685), GDS87_20255.
- Ferulate <=> Feruloyl-CoA. Ferulate + CoA + ATP <=> Feruloyl-CoA + Products of ATP breakdown (R05744, EC 6.2.1.34). Catalysed by trans-feruloyl-CoA synthase: GDS87_17340.
- Itaconate <=> Itaconyl-CoA. ATP + Itaconate + CoA <=> ADP + Orthophosphate + Itaconyl-CoA (R02404, EC 6.2.1.5). Catalysed by succinyl-CoA synthetase alpha subunit: sucD; succinyl-CoA synthetase beta subunit: sucC.
- Glycerone phosphate <=> Methylglyoxal. Glycerone phosphate <=> Methylglyoxal + Orthophosphate (R01016, EC 4.2.3.3). Catalysed by methylglyoxal synthase: mgsA (GDS87_07600).
- GTP <=> Guanosine 3'-diphosphate 5'-triphosphate. ATP + GTP <=> AMP + Guanosine 3'-diphosphate 5'-triphosphate (R00429, EC 2.7.6.5). Catalysed by GTP diphosphokinase / guanosine-3',5'-bis(diphosphate) 3'-diphosphatase: GDS87_16870; GTP pyrophosphokinase: GDS87_03775, GDS87_16715.
- Guanosine 3'-diphosphate 5'-triphosphate <=> Guanosine 3',5'-bis(diphosphate). Guanosine 3'-diphosphate 5'-triphosphate + H2O <=> Guanosine 3',5'-bis(diphosphate) + Orthophosphate (R03409, EC 3.6.1.11, 3.6.1.40). Catalysed by exopolyphosphatase / guanosine-5'-triphosphate,3'-diphosphate pyrophosphatase: GDS87_04110.
- Guanosine 3',5'-bis(diphosphate) <=> GDP. Guanosine 3',5'-bis(diphosphate) + H2O <=> GDP + Diphosphate (R00336, EC 3.1.7.2). Catalysed by GTP diphosphokinase / guanosine-3',5'-bis(diphosphate) 3'-diphosphatase: GDS87_16870.
- GDP <=> GTP. GTP + Pyruvate <=> GDP + Phosphoenolpyruvate (R00430, EC 2.7.1.40). Catalysed by pyruvate kinase: pyk.
- Guanosine <=> Guanine. Guanosine + H2O <=> Guanine + D-Ribose (R01677, EC 3.2.2.1). Catalysed by purine nucleosidase: GDS87_12380.
- Guanine <=> GMP. GMP + Diphosphate <=> Guanine + 5-Phospho-alpha-D-ribose 1-diphosphate (R01229, EC 2.4.2.22, 2.4.2.8). Catalysed by hypoxanthine phosphoribosyltransferase: hpt (GDS87_00485); xanthine phosphoribosyltransferase: GDS87_01520.
- Xanthosine <=> Xanthine. Xanthosine + H2O <=> Xanthine + D-Ribose (R02143, EC 3.2.2.1). Catalysed by purine nucleosidase: GDS87_12380.
- Xanthine <=> Xanthosine 5'-phosphate. Xanthosine 5'-phosphate + Diphosphate <=> Xanthine + 5-Phospho-alpha-D-ribose 1-diphosphate (R02142, EC 2.4.2.22, 2.4.2.8). Catalysed by hypoxanthine phosphoribosyltransferase: hpt; xanthine phosphoribosyltransferase: GDS87_01520.
- Xanthosine 5'-phosphate <=> Xanthosine. Xanthosine 5'-phosphate + H2O <=> Xanthosine + Orthophosphate (R02719, EC 3.1.3.5). Catalysed by 5'-nucleotidase: GDS87_19300.
- Xanthosine <=> Xanthine. Xanthosine + Orthophosphate <=> Xanthine + alpha-D-Ribose 1-phosphate (R02297, EC 2.4.2.1). Catalysed by purine-nucleoside phosphorylase: deoD.
- dGTP <=> dGMP. dGTP + H2O <=> dGMP + Diphosphate (R01855, EC 3.6.1.-). Catalysed by XTP/dITP diphosphohydrolase: GDS87_17565.
- Deoxyguanosine <=> dGMP. ATP + Deoxyguanosine <=> ADP + dGMP (R01967, EC 2.7.1.113). Catalysed by deoxyguanosine kinase: GDS87_00170.
- Deoxyguanosine <=> dGMP. dGMP + H2O <=> Deoxyguanosine + Orthophosphate (R01968, EC 3.1.3.5). Catalysed by 5'-nucleotidase: GDS87_19300.
- Deoxyguanosine <=> Guanine. Deoxyguanosine + Orthophosphate <=> Guanine + 2-Deoxy-D-ribose 1-phosphate (R01969, EC 2.4.2.1). Catalysed by purine-nucleoside phosphorylase: deoD.
- Dihydrofolate <=> Folate. Dihydrofolate + NAD+ <=> Folate + NADH + H+ (R02235, EC 1.5.1.3). Catalysed by dihydrofolate reductase: GDS87_11435.
- Folate <=> Tetrahydrofolate. Tetrahydrofolate + 2 NAD+ <=> Folate + 2 NADH + 2 H+ (R00937, EC 1.5.1.3). Catalysed by dihydrofolate reductase: GDS87_11435.
- Folinic acid <=> 5,10-Methenyltetrahydrofolate. ATP + Folinic acid + H+ <=> ADP + Orthophosphate + 5,10-Methenyltetrahydrofolate (R02301, EC 6.3.3.2). Catalysed by 5-formyltetrahydrofolate cyclo-ligase: GDS87_15665.
- Tetrahydrofolate <=> 10-Formyltetrahydrofolate. L-Methionyl-tRNA + 10-Formyltetrahydrofolate <=> Tetrahydrofolate + N-Formylmethionyl-tRNA (R03940, EC 2.1.2.9). Catalysed by methionyl-tRNA formyltransferase: GDS87_05060.
- Tetrahydrofolate <=> 5,10-Methenyltetrahydrofolate. 5'-Phosphoribosylglycinamide + 5,10-Methenyltetrahydrofolate + H2O <=> 5'-Phosphoribosyl-N-formylglycinamide + Tetrahydrofolate (R04326, EC 2.1.2.2). Catalysed by phosphoribosylglycinamide formyltransferase 1: purN.
- Folate <=> Tetrahydrofolate. Tetrahydrofolate + 2 NADP+ <=> Folate + 2 NADPH + 2 H+ (R00940, EC 1.5.1.3). Catalysed by dihydrofolate reductase: GDS87_11435.
- Dihydrofolate <=> Folate. Dihydrofolate + NADP+ <=> Folate + NADPH + H+ (R02236, EC 1.5.1.3). Catalysed by dihydrofolate reductase: GDS87_11435.
- L-Methionine <=> Methanethiol. O-Acetyl-L-homoserine + Methanethiol <=> L-Methionine + Acetate (R00651, EC 2.5.1.49). Catalysed by O-acetylhomoserine (thiol)-lyase: GDS87_02040.
- Thiosulfate <=> Sulfite. Thiosulfate + Cyanide ion <=> Sulfite + Thiocyanate (R01931, EC 2.8.1.1). Catalysed by thiosulfate/3-mercaptopyruvate sulfurtransferase: GDS87_08750.
- P1,P4-Bis(5'-adenosyl)tetraphosphate <=> ADP. P1,P4-Bis(5'-adenosyl)tetraphosphate + H2O <=> 2 ADP (R00125, EC 3.6.1.41). Catalysed by bis(5'-nucleosyl)-tetraphosphatase (symmetrical): GDS87_16535.
- Adenosine <=> Adenine. Adenosine + H2O <=> Adenine + D-Ribose (R01245, EC 3.2.2.1). Catalysed by purine nucleosidase: GDS87_12380.
